One subsystem of biomass (danielpgp1012/Systems-Biology), a genome-scale metabolic model of Escherichia coli str. K-12 substr. MG1655: 8 reactions and 10 genes.

1. Isocitrate lyase, EC 4.1.3.1
   Isocitrate -> Glyoxylate + Succinate  (cytosol)
   Genes: aceA [b4015]

2. Malate synthase, EC 2.3.3.9
   Acetyl-CoA + Glyoxylate + H2O -> CoA + H+ + L-Malate  (cytosol)
   Genes: aceB [b4014] or glcB [b2976]

3. Malic enzyme (NAD), EC 1.1.1.38, 1.1.1.39
   L-Malate + NAD+ -> CO2 + NADH + Pyruvate  (cytosol)
   Genes: maeA [b1479]

4. Malic enzyme (NADP), EC 1.1.1.40
   L-Malate + NADP+ -> CO2 + NADPH + Pyruvate  (cytosol)
   Genes: maeB [b2463]

5. Inorganic diphosphatase, EC 3.6.1.1
   H2O + Diphosphate -> 2 H+ + 2 Phosphate  (cytosol)
   Genes: umpG [b2744] or ppa [b4226] or ppx [b2502]

6. Inorganic triphosphatase, EC 3.6.1.25
   H2O + Inorganic triphosphate -> Phosphate + Diphosphate  (cytosol)
   Genes: ppx [b2502] or umpG [b2744]

7. Phosphoenolpyruvate carboxylase, EC 4.1.1.31
   CO2 + H2O + Phosphoenolpyruvate -> 2 H+ + Oxaloacetate + Phosphate  (cytosol)
   Genes: ppc [b3956]

8. Phosphoenolpyruvate carboxykinase, EC 4.1.1.49
   ATP + H+ + Oxaloacetate -> ADP + CO2 + Phosphoenolpyruvate  (cytosol)
   Genes: pck [b3403]

Genes: aceA, aceB, glcB, maeA, maeB, umpG, ppa, ppx, ppc, pck

Subsystem: Anaplerotic Reactions